A KEGG organism pathway
Organism: Paenibacillus sp. FSL R7-0331 (Prokaryotes > Bacteria > Bacilli > Paenibacillus)
The steps and any description are KEGG's general ones. This genome's genes are matched to them by orthology.

Reaction sequence 1:
Step 1: Acetyl-CoA + Oxaloacetate <=> Citrate. Citrate + CoA <=> Acetyl-CoA + H2O + Oxaloacetate (R00351, EC 2.3.3.1, 2.3.3.5). Catalysed by citrate synthase: R70331_13620; 2-methylcitrate synthase: R70331_10255.
Step 2: Citrate <=> Isocitrate. Citrate <=> cis-Aconitate + H2O (R01325, EC 4.2.1.3). Catalysed by aconitate hydratase A / 2-methylisocitrate dehydratase: R70331_02705. Then: Isocitrate <=> cis-Aconitate + H2O (R01900, EC 4.2.1.3). Catalysed by aconitate hydratase A / 2-methylisocitrate dehydratase: R70331_02705. Alternatively: Citrate <=> Isocitrate (R01324, EC 4.2.1.3). Catalysed by aconitate hydratase A / 2-methylisocitrate dehydratase: R70331_02705.
Step 3: Isocitrate => 2-Oxoglutarate. Isocitrate + NADP+ <=> Oxalosuccinate + NADPH + H+ (R01899, EC 1.1.1.42). Catalysed by isocitrate dehydrogenase: R70331_10260. Then: Oxalosuccinate <=> 2-Oxoglutarate + CO2 (R00268, EC 1.1.1.42). Catalysed by isocitrate dehydrogenase: R70331_10260. Alternatively: Isocitrate + NADP+ <=> 2-Oxoglutarate + CO2 + NADPH + H+ (R00267, EC 1.1.1.42). Catalysed by isocitrate dehydrogenase: R70331_10260.
Step 4: 2-Oxoglutarate + Enzyme N6-(lipoyl)lysine => [Dihydrolipoyllysine-residue succinyltransferase] S-succinyldihydrolipoyllysine. 2-Oxoglutarate + Thiamin diphosphate <=> 3-Carboxy-1-hydroxypropyl-ThPP + CO2 (R00621, EC 1.2.4.2). Catalysed by 2-oxoglutarate dehydrogenase E1 component: R70331_01675. Then: 3-Carboxy-1-hydroxypropyl-ThPP + Enzyme N6-(lipoyl)lysine <=> [Dihydrolipoyllysine-residue succinyltransferase] S-succinyldihydrolipoyllysine + Thiamin diphosphate (R03316, EC 1.2.4.2). Catalysed by 2-oxoglutarate dehydrogenase E1 component: R70331_01675. Alternatively: 2-Oxoglutarate + Enzyme N6-(lipoyl)lysine <=> [Dihydrolipoyllysine-residue succinyltransferase] S-succinyldihydrolipoyllysine + CO2 (R01700, EC 1.2.4.2). Catalysed by 2-oxoglutarate dehydrogenase E1 component: R70331_01675.
Step 5: [Dihydrolipoyllysine-residue succinyltransferase] S-succinyldihydrolipoyllysine <=> Succinyl-CoA + Enzyme N6-(dihydrolipoyl)lysine. Succinyl-CoA + Enzyme N6-(dihydrolipoyl)lysine <=> CoA + [Dihydrolipoyllysine-residue succinyltransferase] S-succinyldihydrolipoyllysine (R02570, EC 2.3.1.61). Catalysed by 2-oxoglutarate dehydrogenase E2 component (dihydrolipoamide succinyltransferase): R70331_01670.
Step 6: Enzyme N6-(dihydrolipoyl)lysine <=> Enzyme N6-(lipoyl)lysine. Enzyme N6-(dihydrolipoyl)lysine + NAD+ <=> Enzyme N6-(lipoyl)lysine + NADH + H+ (R07618, EC 1.8.1.4). Catalysed by dihydrolipoyl dehydrogenase: R70331_17065, R70331_21175.
Step 7: Succinyl-CoA <=> Succinate. ATP + Succinate + CoA <=> ADP + Orthophosphate + Succinyl-CoA (R00405, EC 6.2.1.5). Catalysed by succinyl-CoA synthetase alpha subunit: R70331_18575; succinyl-CoA synthetase beta subunit: sucC (R70331_18580).
Step 8: Succinate <=> Fumarate. Quinone + Succinate <=> Hydroquinone + Fumarate (R02164, EC 1.3.5.1). Catalysed by succinate dehydrogenase flavoprotein subunit: sdhA (R70331_26165); succinate dehydrogenase iron-sulfur subunit: sdhB (R70331_26160); succinate dehydrogenase cytochrome b subunit: R70331_26170.
Step 9: Fumarate <=> (S)-Malate. (S)-Malate <=> Fumarate + H2O (R01082, EC 4.2.1.2). Catalysed by fumarate hydratase, class I: R70331_10310.
Step 10: (S)-Malate => Oxaloacetate. (S)-Malate + NAD+ <=> Oxaloacetate + NADH + H+ (R00342, EC 1.1.1.37). Catalysed by malate dehydrogenase: R70331_10265. Alternatively: (S)-Malate + Quinone <=> Oxaloacetate + Hydroquinone (R00361, EC 1.1.5.4). Catalysed by malate dehydrogenase (quinone): R70331_30740.

Reaction sequence 2:
Step 1: Pyruvate + Thiamin diphosphate => 2-(alpha-Hydroxyethyl)thiamine diphosphate. Pyruvate + Thiamin diphosphate <=> 2-(alpha-Hydroxyethyl)thiamine diphosphate + CO2 (R00014, EC 1.2.4.1). Catalysed by pyruvate dehydrogenase E1 component subunit alpha: R70331_17080; pyruvate dehydrogenase E1 component subunit beta: R70331_17075.
Step 2: 2-(alpha-Hydroxyethyl)thiamine diphosphate + Enzyme N6-(lipoyl)lysine <=> [Dihydrolipoyllysine-residue acetyltransferase] S-acetyldihydrolipoyllysine + Thiamin diphosphate (R03270, EC 1.2.4.1). Catalysed by pyruvate dehydrogenase E1 component subunit alpha: R70331_17080; pyruvate dehydrogenase E1 component subunit beta: R70331_17075.
Step 3: [Dihydrolipoyllysine-residue acetyltransferase] S-acetyldihydrolipoyllysine <=> Acetyl-CoA + Enzyme N6-(dihydrolipoyl)lysine. Acetyl-CoA + Enzyme N6-(dihydrolipoyl)lysine <=> CoA + [Dihydrolipoyllysine-residue acetyltransferase] S-acetyldihydrolipoyllysine (R02569, EC 2.3.1.12). Catalysed by pyruvate dehydrogenase E2 component (dihydrolipoyllysine-residue acetyltransferase): R70331_17070.
Alternative to steps 1-3: Pyruvate => Acetyl-CoA. Pyruvate + CoA + NAD+ <=> Acetyl-CoA + CO2 + NADH + H+ (R00209, EC 1.2.1.104). Catalysed by pyruvate dehydrogenase E1 component subunit alpha: R70331_17080; pyruvate dehydrogenase E1 component subunit beta: R70331_17075; dihydrolipoyl dehydrogenase: R70331_17065, R70331_21175; pyruvate dehydrogenase E2 component (dihydrolipoyllysine-residue acetyltransferase): R70331_17070. Alternatively: 2 Reduced ferredoxin + Acetyl-CoA + CO2 + 2 H+ <=> 2 Oxidized ferredoxin + Pyruvate + CoA (R01196, EC 1.2.7.1). Catalysed by pyruvate ferredoxin oxidoreductase alpha subunit: R70331_15225, R70331_17550; pyruvate ferredoxin oxidoreductase gamma subunit: R70331_15220.
Step 4: Enzyme N6-(dihydrolipoyl)lysine <=> Enzyme N6-(lipoyl)lysine. Reaction R07618 (R70331_17065, R70331_21175), as in step 6 of reaction sequence 1.

The pathway described above: Citrate cycle (TCA cycle) - Paenibacillus sp. FSL R7-0331
KEGG pathway paee00020
Class: Metabolism > Carbohydrate metabolism

Modules complete in this genome:
Citrate cycle, first carbon oxidation, oxaloacetate => 2-oxoglutarate (M00010)
Citrate cycle, second carbon oxidation, 2-oxoglutarate => oxaloacetate (M00011)
Citrate cycle (TCA cycle, Krebs cycle) (M00009)
Pyruvate oxidation, pyruvate => acetyl-CoA (M00307)
